One subsystem of XR_SR (itsamit/BovineGut), a genome-scale metabolic model of an organism or community that the file does not name: 12 reactions and 3 genes.
The model file names no subsystems; reactions are grouped by the subsystem or pathway that their identifiers have in BiGG, VMH, KEGG or MetaCyc, so a group may be only a fragment of its pathway.

reaction | equation | compartment | EC | gene rule | PMID
rxn04723 | 3-Methylsalicylaldehyde + H2O + NAD ⇌ 3-Methylsalicylate + NADH + 2 H+ | c0sr | 1.2.1.- | fig|6666666.1104745.peg.569 | -
2 naphthylmethanol NAD plus oxidoreductase | (2-Naphthyl)methanol + NAD ⇌ NADH + H+ + 2-Naphthaldehyde | c0sr | 1.1.1.1 | fig|6666666.1104745.peg.243 | -
rxn04737 | 2-Naphthaldehyde + H2O + NAD ⇌ 2-Naphthoic acid + NADH + 2 H+ | c0sr | 1.2.1.- | fig|6666666.1104745.peg.569 | -
salicylaldehyde:NAD+ oxidoreductase | Salicylaldehyde + H2O + NAD ⇌ SALC + NADH + 2 H+ | c0sr | 1.2.1.-, 1.2.1.65 | fig|6666666.1104745.peg.569 | -
1 hydroxymethylnaphthalene NAD plus oxidoreductase | 1-Naphthalenemethanol + NAD ⇌ NADH + H+ + 1-Naphthaldehyde | c0sr | 1.1.1.1 | fig|6666666.1104745.peg.243 | -
rxn04727 | 1-Naphthaldehyde + H2O + NAD ⇌ 1-Naphthoic acid + NADH + 2 H+ | c0sr | 1.2.1.- | fig|6666666.1104745.peg.569 | -
rxn04744 | 4-Hydroxymethylsalicylaldehyde + H2O + NAD ⇌ 4-Hydroxymethylsalicylate + NADH + 2 H+ | c0sr | 1.2.1.- | fig|6666666.1104745.peg.569 | -
rxn04723 | 3-Methylsalicylaldehyde + H2O + NAD ⇌ 3-Methylsalicylate + NADH + 2 H+ | c0pr | 1.2.1.- | fig|6666666.670881.peg.47 | -
rxn04737 | 2-Naphthaldehyde + H2O + NAD ⇌ 2-Naphthoic acid + NADH + 2 H+ | c0pr | 1.2.1.- | fig|6666666.670881.peg.47 | -
rxn04727 | 1-Naphthaldehyde + H2O + NAD ⇌ 1-Naphthoic acid + NADH + 2 H+ | c0pr | 1.2.1.- | fig|6666666.670881.peg.47 | -
salicylaldehyde:NAD+ oxidoreductase | Salicylaldehyde + H2O + NAD ⇌ SALC + NADH + 2 H+ | c0pr | 1.2.1.-, 1.2.1.65 | fig|6666666.670881.peg.47 | -
rxn04744 | 4-Hydroxymethylsalicylaldehyde + H2O + NAD ⇌ 4-Hydroxymethylsalicylate + NADH + 2 H+ | c0pr | 1.2.1.- | fig|6666666.670881.peg.47 | -

Genes: fig|6666666.1104745.peg.569, fig|6666666.1104745.peg.243, fig|6666666.670881.peg.47

Subsystem: Naphthalene degradation